One subsystem of 1155766.14 (emmamglass/PATHGENN), a genome-scale metabolic model of Enterococcus faecium Aus0004: 70 reactions and 56 genes.
The model file names no subsystems; reactions are grouped by the subsystem or pathway that their identifiers have in BiGG, VMH, KEGG or MetaCyc, so a group may be only a fragment of its pathway.
Identifiers like lfa:LFA_0296 are KEGG genes, often of other species, which seem to stand in for this genome's matching genes.

1. 3-Hydroxypropionate:Nadp+ Oxidoreductase, EC 1.1.1.-, 1.1.1.298
   Hydracrylic acid + NADP <=> 3-Oxopropanoate + NADPH + H+  (cytosol)
   Genes: lfa:LFA_0296

2. OPRT, EC 2.4.2.10
   Orotidylic acid + PPi + H+ <=> Orotate + PRPP  (cytosol)
   Genes: efc:EFAU004_00962

3. UMP diphosphorylase, EC 2.4.2.9
   Uracil + PRPP => PPi + H+ + UMP  (cytosol)
   Genes: efc:EFAU004_00971 or efc:EFAU004_02297

4. ITP:uridine 5'-phosphotransferase, EC 2.7.1.48
   ITP + Uridine <=> IDP + UMP + H+  (cytosol)
   Genes: efc:EFAU004_00209

5. ITP:cytidine 5'-phosphotransferase, EC 2.7.1.48
   ITP + Cytidine <=> CMP + H+ + IDP  (cytosol)
   Genes: efc:EFAU004_00209

6. dUTP:uridine 5'-phosphotransferase, EC 2.7.1.48
   dUTP + Uridine <=> dUDP + H+ + UMP  (cytosol)
   Genes: efc:EFAU004_00209

7. dGTP:uridine 5'-phosphotransferase, EC 2.7.1.48
   dGTP + Uridine <=> dGDP + H+ + UMP  (cytosol)
   Genes: efc:EFAU004_00209

8. GTP:uridine 5'-phosphotransferase, EC 2.7.1.48
   GTP + Uridine <=> GDP + H+ + UMP  (cytosol)
   Genes: efc:EFAU004_00209

9. UTP:uridine 5'-phosphotransferase, EC 2.7.1.48
   UTP + Uridine <=> UDP + H+ + UMP  (cytosol)
   Genes: efc:EFAU004_00209

10. dCTP:uridine 5'-phosphotransferase, EC 2.7.1.48
   Uridine + dCTP <=> H+ + UMP + dCDP  (cytosol)
   Genes: efc:EFAU004_00209

11. dTTP:uridine 5'-phosphotransferase, EC 2.7.1.48
   Uridine + TTP <=> H+ + UMP + dTDP  (cytosol)
   Genes: efc:EFAU004_00209

12. ATP:uridine 5'-phosphotransferase, EC 2.7.1.48
   ATP + Uridine <=> ADP + H+ + UMP  (cytosol)
   Genes: efc:EFAU004_00209

13. dATP:uridine 5'-phosphotransferase, EC 2.7.1.48
   dATP + Uridine <=> H+ + UMP + dADP  (cytosol)
   Genes: efc:EFAU004_00209

14. Rxnqt-4150, EC 3.1.3.5
   H2O + UMP => Phosphate + Uridine  (cytosol)
   Genes: nmk:CHR53_23625 or pste:PSTEL_07250 or bmet:BMMGA3_14325

15. Cytidine Deaminase, EC 3.5.4.5
   H2O + H+ + Cytidine <=> NH3 + Uridine  (cytosol)
   Genes: efc:EFAU004_00079 or sagp:V193_04415 or dau:Daud_2046

16. Uridine:Phosphate Alpha-D-Ribosyltransferase, EC 2.4.2.2, 2.4.2.3
   Phosphate + Uridine <=> Uracil + Ribose 1-phosphate  (cytosol)
   Genes: efc:EFAU004_00077

17. deoxyuridine:orthophosphate 2-deoxy-D-ribosyltransferase, EC 2.4.2.1, 2.4.2.23, 2.4.2.3
   Deoxyuridine + Phosphate <=> Uracil + deoxyribose-1-phosphate  (cytosol)
   Genes: efc:EFAU004_00085 or efc:EFAU004_00077 or efc:EFAU004_00086

18. Thymidine:Phosphate Deoxy-Alpha-D-Ribosyltransferase, EC 2.4.2.2, 2.4.2.4
   Phosphate + Thymidine <=> deoxyribose-1-phosphate + Thymine  (cytosol)
   Genes: efc:EFAU004_00077

19. 5-Methylcytosine aminohydrolase, EC 3.5.4.1
   5-Methylcytosine + H2O + H+ <=> Thymine + NH3  (cytosol)
   Genes: sfa:Sfla_2548

20. Cytidine:orthophosphate alpha-D-ribosyltransferase, EC 2.4.2.2
   Cytosine + Ribose 1-phosphate => Phosphate + Cytidine  (cytosol)
   Genes: efc:EFAU004_00077

21. dCTP:cytidine 5'-phosphotransferase, EC 2.7.1.48
   Cytidine + dCTP <=> CMP + H+ + dCDP  (cytosol)
   Genes: efc:EFAU004_00209

22. dCDP nucleotidohydrolase, EC 3.6.1.12, 3.6.1.6
   H2O + dCDP => Phosphate + 2 H+ + dCMP  (cytosol)
   Genes: msx:AU14_02600

23. 5'-Nucleotidase (Dcmp), EC 3.1.3.-, 3.1.3.5
   H2O + dCMP => Deoxycytidine + Phosphate  (cytosol)
   Genes: marj:MARI_26670 or nmk:CHR53_23625 or pste:PSTEL_07250 or bmet:BMMGA3_14325

24. Deoxycytidine aminohydrolase, EC 3.5.4.14, 3.5.4.5
   H2O + H+ + Deoxycytidine <=> NH3 + Deoxyuridine  (cytosol)
   Genes: efc:EFAU004_00079 or sagp:V193_04415 or dau:Daud_2046

25. ATP:deoxyuridine 5'-phosphotransferase, EC 2.7.1.21
   ATP + Deoxyuridine <=> ADP + H+ + dUMP  (cytosol)
   Genes: efc:EFAU004_02304

26. 5'-Nucleotidase (Dump), EC 3.1.3.5
   H2O + dUMP => Phosphate + Deoxyuridine  (cytosol)
   Genes: marj:MARI_26670 or nmk:CHR53_23625 or pste:PSTEL_07250 or bmet:BMMGA3_14325

27. ATP:dUMP phosphotransferase, EC 2.7.4.4, 2.7.4.9
   ATP + H+ + dUMP <=> ADP + dUDP  (cytosol)
   Genes: ace:Acel_1971 or efc:EFAU004_00713

28. dUTP:cytidine 5'-phosphotransferase, EC 2.7.1.48
   dUTP + Cytidine <=> CMP + H+ + dUDP  (cytosol)
   Genes: efc:EFAU004_00209

29. 2'-Deoxyuridine 5'-diphosphate:oxidized-thioredoxin, EC 1.17.4.1
   UDP + trdrd <=> H2O + dUDP + trdox  (cytosol)
   Genes: jpo:G7058_09485 or efc:EFAU004_02441 or efc:EFAU004_02440 or abi:Aboo_1160

30. Dudp Phosphotransferase, EC 2.7.4.6
   ATP + dUDP <=> ADP + dUTP  (cytosol)
   Genes: efc:EFAU004_00616

31. Dutp Pyrophosphatase, EC 3.6.1.19, 3.6.1.23
   H2O + dUTP => dUMP + PPi + 2 H+  (cytosol)
   Genes: ntr:B0W44_04475 or htq:FRZ44_51300 or efc:EFAU004_02660 or hadh:FRZ61_49710 or gct:GC56T3_0826

32. 5,10-Methylenetetrahydrofolate:dUMP C-methyltransferase, EC 2.1.1.45
   5-10-Methylenetetrahydrofolate + dUMP => dTMP + Dihydrofolate  (cytosol)
   Genes: efc:EFAU004_01194

33. 5'-nucleotidase (dTMP), EC 3.1.3.35, 3.1.3.5
   dTMP + H2O => Thymidine + Phosphate  (cytosol)
   Genes: marj:MARI_26670 or nmk:CHR53_23625 or pste:PSTEL_07250 or bmet:BMMGA3_14325

34. ATP:thymidine 5'-phosphotransferase, EC 2.7.1.21
   Thymidine + ATP <=> dTMP + ADP + H+  (cytosol)
   Genes: efc:EFAU004_02304

35. Thymidylate Kinase, EC 2.7.4.12, 2.7.4.13, 2.7.4.9
   ATP + H+ + dTMP <=> ADP + dTDP  (cytosol)
   Genes: ace:Acel_1971 or efc:EFAU004_00713

36. dTTP:cytidine 5'-phosphotransferase, EC 2.7.1.48
   TTP + Cytidine <=> dTDP + CMP + H+  (cytosol)
   Genes: efc:EFAU004_00209

37. Dtdp Phosphotransferase, EC 2.7.4.6
   ATP + dTDP <=> ADP + TTP  (cytosol)
   Genes: efc:EFAU004_00616

38. Dcmp Aminohydrolase, EC 3.5.4.12
   H2O + H+ + dCMP <=> NH3 + dUMP  (cytosol)
   Genes: efc:EFAU004_01074

39. Thioredoxin Reductase (Nadph), EC 1.6.4.5, 1.8.1.9
   trdox + NADPH + H+ <=> trdrd + NADP  (cytosol)
   Genes: ncb:C0V82_10055 or taci:TDSAC_0959 or emt:CPZ25_015905 or sphz:E3D81_00260 or tum:CBW65_01530 or tfa:BW733_11380 or efc:EFAU004_02003

40. 2'-Deoxycytidine diphosphate:oxidized-thioredoxin 2'-oxidoreductase, EC 1.17.4.1
   CDP + trdrd <=> H2O + dCDP + trdox  (cytosol)
   Genes: jpo:G7058_09485 or efc:EFAU004_02441 or efc:EFAU004_02440 or abi:Aboo_1160

41. Dcdp Phosphotransferase, EC 2.7.4.6
   ATP + dCDP <=> ADP + dCTP  (cytosol)
   Genes: efc:EFAU004_00616

42. dCTP nucleotidohydrolase, EC 3.6.1.12, 3.6.1.65, 3.6.1.9
   dCTP + H2O => PPi + 2 H+ + dCMP  (cytosol)
   Genes: msx:AU14_02600

43. Cytidylate Kinase, EC 2.7.4.14, 2.7.4.25
   ATP + H+ + dCMP <=> ADP + dCDP  (cytosol)
   Genes: efc:EFAU004_01208

44. UTP:cytidine 5'-phosphotransferase, EC 2.7.1.48
   UTP + Cytidine <=> UDP + CMP + H+  (cytosol)
   Genes: efc:EFAU004_00209

45. dGTP:cytidine 5'-phosphotransferase, EC 2.7.1.48
   dGTP + Cytidine <=> CMP + H+ + dGDP  (cytosol)
   Genes: efc:EFAU004_00209

46. ATP:cytidine 5'-phosphotransferase, EC 2.7.1.-, 2.7.1.213, 2.7.1.48
   ATP + Cytidine <=> ADP + CMP + H+  (cytosol)
   Genes: efc:EFAU004_00209

47. GTP:cytidine 5'-phosphotransferase, EC 2.7.1.-, 2.7.1.48
   GTP + Cytidine <=> GDP + CMP + H+  (cytosol)
   Genes: efc:EFAU004_00209

48. dATP:cytidine 5'-phosphotransferase, EC 2.7.1.48
   dATP + Cytidine <=> dADP + CMP + H+  (cytosol)
   Genes: efc:EFAU004_00209

49. Ump Kinase, EC 2.7.4.14, 2.7.4.22, 2.7.4.4
   ATP + H+ + UMP <=> ADP + UDP  (cytosol)
   Genes: efc:EFAU004_01726 or efc:EFAU004_01208

50. (S)-Dihydroorotate:Nad+ Oxidoreductase, EC 1.3.1.14, 1.3.3.2
   S-Dihydroorotate + NAD <=> NADH + H+ + Orotate  (cytosol)
   Genes: mwo:MWSIV6_1605 or metc:MTCT_1105 or efc:EFAU004_00964 or tsu:Tresu_2513

51. CARBPSYN-RXN, EC 6.3.5.5
   H2O + 2 ATP + L-Glutamine + H2CO3 => 2 ADP + Phosphate + L-Glutamate + 2 H+ + Carbamoylphosphate  (cytosol)
   Genes: haxi:HAALTHF_04080n or efc:EFAU004_00967 or nfn:NFRAN_0026 or efc:EFAU004_00966

52. ASPCARBTRANS-RXN, EC 2.1.3.2
   L-Aspartate + Carbamoylphosphate => Phosphate + H+ + N-Carbamoyl-L-aspartate  (cytosol)
   Genes: efc:EFAU004_00969

53. Dihydroorotase, EC 3.5.2.3
   N-Carbamoyl-L-aspartate + H+ <=> H2O + S-Dihydroorotate  (cytosol)
   Genes: efc:EFAU004_00968

54. Dihydroorotate Dehydrogenase (Ambiguous), EC 1.3.3.1, 1.3.98.1
   O2 + S-Dihydroorotate => H2O2 + Orotate  (cytosol)
   Genes: efc:EFAU004_00893

55. ATP:UDP phosphotransferase, EC 2.7.4.6
   ATP + UDP <=> ADP + UTP  (cytosol)
   Genes: efc:EFAU004_00616

56. CTP synthase, EC 6.3.4.2
   H2O + ATP + L-Glutamine + UTP => ADP + Phosphate + L-Glutamate + CTP + 2 H+  (cytosol)
   Genes: efc:EFAU004_00694

57. ATP:CDP phosphotransferase, EC 2.7.4.6
   ATP + CDP <=> ADP + CTP  (cytosol)
   Genes: efc:EFAU004_00616

58. Utp:Ammonia Ligase (Adp-Forming), EC 6.3.4.2
   ATP + NH3 + UTP => ADP + Phosphate + CTP + 2 H+  (cytosol)
   Genes: efc:EFAU004_00694

59. Atp:2'-Deoxy-5-Hydroxymethylcytidine-5'-Diphosphate Phosphotransferase, EC 2.7.4.6
   2'-Deoxy-5-hydroxymethylcytidine-5'-diphosphate + ATP <=> 2'-Deoxy-5-hydroxymethylcytidine-5'-triphosphate + ADP  (cytosol)
   Genes: efc:EFAU004_00616

60. 2',3'-Cyclic UMP 3'-nucleotidohydrolase, EC 3.1.4.16
   2',3'-Cyclic UMP + H2O <=> 3'-UMP + H+  (cytosol)
   Genes: nmk:CHR53_23625

61. 3'-nucleotidase (3'-UMP), EC 3.1.3.6
   H2O + 3'-UMP => Phosphate + Uridine  (cytosol)
   Genes: nmk:CHR53_23625

62. Cytidine-5'-Monophosphate Phosphohydrolase, EC 3.1.3.5, 3.1.3.91
   H2O + CMP => Phosphate + Cytidine  (cytosol)
   Genes: nmk:CHR53_23625 or pste:PSTEL_07250 or bmet:BMMGA3_14325

63. 2',3'-Cyclic CMP 3'-nucleotidohydrolase, EC 3.1.4.16
   2',3'-Cyclic CMP + H2O <=> 3'-CMP + H+  (cytosol)
   Genes: nmk:CHR53_23625

64. 3'-nucleotidase (3'-cMP), EC 3.1.3.6
   H2O + 3'-CMP => Phosphate + Cytidine  (cytosol)
   Genes: nmk:CHR53_23625

65. Cytidine-5'-Monophosphate Phosphoribohydrolase, EC 3.2.2.10
   H2O + CMP <=> Cytosine + alpha-D-Ribose 5-phosphate  (cytosol)
   Genes: pfz:AV641_14190

66. Cytosine aminohydrolase, EC 3.5.4.1
   Cytosine + H2O + H+ => NH3 + Uracil  (cytosol)
   Genes: sfa:Sfla_2548

67. Cytidylate Kinase, EC 2.7.4.14, 2.7.4.25
   ATP + CMP + H+ <=> ADP + CDP  (cytosol)
   Genes: efc:EFAU004_01208

68. (Z)-3-ureidoacrylate-peracid amidohydrolase, EC 3.5.1.-, 3.5.1.110
   (2Z)-3-(carbamoylamino)prop-2-eneperoxoic acid + H2O <=> (2Z)-3-aminoprop-2-eneperoxoic acid + H+ + Carbamate  (cytosol)
   Genes: aru:ASPU41_07755

69. Ureidoacrylate Amidohydrolase, EC 3.5.1.110
   (2Z)-3-(carbamoylamino)prop-2-enoate + H2O => (2Z)-3-aminoprop-2-enoate + H+ + Carbamate  (cytosol)
   Genes: aru:ASPU41_07755

70. ODCase, EC 4.1.1.23
   H+ + Orotidylic acid => CO2 + UMP  (cytosol)
   Genes: efc:EFAU004_00963

Genes: msx:AU14_02600, efc:EFAU004_00085, efc:EFAU004_00077, efc:EFAU004_00086, efc:EFAU004_00209, ncb:C0V82_10055, taci:TDSAC_0959, emt:CPZ25_015905, sphz:E3D81_00260, tum:CBW65_01530, tfa:BW733_11380, efc:EFAU004_02003, ntr:B0W44_04475, htq:FRZ44_51300, efc:EFAU004_02660, hadh:FRZ61_49710, gct:GC56T3_0826, lfa:LFA_0296, marj:MARI_26670, nmk:CHR53_23625, pste:PSTEL_07250, bmet:BMMGA3_14325, efc:EFAU004_00079, sagp:V193_04415, dau:Daud_2046, efc:EFAU004_00962, ace:Acel_1971, efc:EFAU004_00713, jpo:G7058_09485, efc:EFAU004_02441, efc:EFAU004_02440, abi:Aboo_1160, mwo:MWSIV6_1605, metc:MTCT_1105, efc:EFAU004_00964, tsu:Tresu_2513, efc:EFAU004_00968, efc:EFAU004_01194, efc:EFAU004_01074, haxi:HAALTHF_04080n, efc:EFAU004_00967, nfn:NFRAN_0026, efc:EFAU004_00966, sfa:Sfla_2548, efc:EFAU004_00616, efc:EFAU004_01726, efc:EFAU004_01208, efc:EFAU004_00969, pfz:AV641_14190, efc:EFAU004_02304, aru:ASPU41_07755, efc:EFAU004_00971, efc:EFAU004_02297, efc:EFAU004_00963, efc:EFAU004_00694, efc:EFAU004_00893

Subsystem: Pyrimidine metabolism